Tyrosine, Tryptophan, and Phenylalanine Metabolism in Escherichia coli O157 (genome 1045010.61)
Subsystem of BiGGr 1045010_61, a genome-scale metabolic model of Escherichia coli O157 (genome 1045010.61). It holds 24 reactions and 24 genes.
The model file names no subsystems; reactions are grouped by the subsystem or pathway that their identifiers have in BiGG, VMH, KEGG or MetaCyc, so a group may be only a fragment of its pathway.

1. 3-deoxy-D-arabino-heptulosonate 7-phosphate synthetase, EC 2.5.1.54
   D-erythrose 4-phosphate(2-) + H2O + phosphonatoenolpyruvate => 7-phospho-2-dehydro-3-deoxy-D-arabino-heptonate + phosphate  (cytosol)
   Genes: LCJNCHEO_03298 or LCJNCHEO_00582 or LCJNCHEO_04378
   Rhea 14717

2. 3-dehydroquinate synthase, EC 4.2.3.4
   7-phospho-2-dehydro-3-deoxy-D-arabino-heptonate => 3-dehydroquinate + phosphate  (cytosol)
   Genes: LCJNCHEO_02505
   Rhea 21968

3. 3-dehydroquinate dehydratase, irreversible, EC 4.2.1.10
   3-dehydroquinate => 3-dehydroshikimate + H2O  (cytosol)
   Genes: LCJNCHEO_04390
   Rhea 21096

4. shikimate dehydrogenase, EC 1.1.1.25, 1.1.1.282
   3-dehydroshikimate + hydron + NADPH(4-) <=> NADP(3-) + shikimate  (cytosol)
   Genes: LCJNCHEO_02592 or LCJNCHEO_04391
   Rhea 17737

5. Quinate dehydrogenase (NADP)
   NADP(3-) + (-)-quinic acid => 3-dehydroquinate + 2 hydron + NADPH(4-)  (cytosol)
   Genes: LCJNCHEO_04391
   Rhea 18425

6. indole-3-glycerol-phosphate synthase, EC 4.1.1.48
   1-(2-carboxylatophenylamino)-1-deoxy-D-ribulose 5-phosphate(3-) + hydron => (1S,2R)-1-C-(indol-3-yl)glycerol 3-phosphate(2-) + CO2 + H2O  (cytosol)
   Genes: LCJNCHEO_04968
   Rhea 23476

7. tryptophan synthase (indoleglycerol phosphate), EC 4.1.2.8, 4.2.1.20
   (1S,2R)-1-C-(indol-3-yl)glycerol 3-phosphate(2-) => glyceraldehyde 3-phosphate(2-) + 3H-indole  (cytosol)
   Genes: LCJNCHEO_04970 and LCJNCHEO_04969

8. Tryptophanase (L-tryptophan), EC 4.1.99.1
   H2O + L-tryptophan zwitterion <=> 3H-indole + ammonium + pyruvate  (cytosol)
   Genes: LCJNCHEO_02089

9. tryptophan synthase (indole), EC 4.2.1.122, 4.2.1.20
   3H-indole + L-serine => H2O + L-tryptophan zwitterion  (cytosol)
   Genes: LCJNCHEO_04970 and LCJNCHEO_04969

10. tryptophan synthase (indoleglycerol phosphate), EC 4.2.1.20
   (1S,2R)-1-C-(indol-3-yl)glycerol 3-phosphate(2-) + L-serine => glyceraldehyde 3-phosphate(2-) + H2O + L-tryptophan zwitterion  (cytosol)
   Genes: LCJNCHEO_04970 and LCJNCHEO_04969

11. prephenate dehydratase, EC 4.2.1.51, 4.2.1.91
   hydron + prephenate(2-) => CO2 + H2O + keto-phenylpyruvate  (cytosol)
   Genes: LCJNCHEO_03300

12. phenylalanine transaminase, EC 2.6.1.1, 2.6.1.5, 2.6.1.57
   2-oxoglutarate(2-) + L-phenylalanine zwitterion <=> L-glutamate(1-) + keto-phenylpyruvate  (cytosol)
   Genes: LCJNCHEO_01717 or LCJNCHEO_00354 or LCJNCHEO_02026
   Rhea 25152

13. tyrosine transaminase, EC 2.6.1.1, 2.6.1.5, 2.6.1.57
   2-oxoglutarate(2-) + L-tyrosine <=> 3-(4-hydroxyphenyl)pyruvate + L-glutamate(1-)  (cytosol)
   Genes: LCJNCHEO_01717 or LCJNCHEO_00354 or LCJNCHEO_02026
   Rhea 15093

14. shikimate kinase, EC 2.7.1.71
   ATP(4-) + shikimate => ADP(3-) + hydron + 3-phosphonatoshikimate(3-)  (cytosol)
   Genes: LCJNCHEO_02504 or LCJNCHEO_00941
   Rhea 13121

15. 3-phosphoshikimate 1-carboxyvinyltransferase, EC 2.5.1.19
   phosphonatoenolpyruvate + 3-phosphonatoshikimate(3-) <=> 5-O-(1-carboxylatovinyl)-3-phosphonatoshikimate + phosphate  (cytosol)
   Genes: LCJNCHEO_00374
   Rhea 21256

16. chorismate synthase, EC 4.2.3.5
   5-O-(1-carboxylatovinyl)-3-phosphonatoshikimate => chorismate(2-) + phosphate  (cytosol)
   Genes: LCJNCHEO_03567
   Rhea 21020

17. anthranilate synthase, EC 4.1.3.27
   chorismate(2-) + L-glutamine => anthranilate + L-glutamate(1-) + hydron + pyruvate  (cytosol)
   Genes: LCJNCHEO_04967 and LCJNCHEO_04966
   Rhea 21732

18. anthranilate phosphoribosyltransferase, EC 2.4.2.18
   anthranilate + 5-O-phosphonato-alpha-D-ribofuranosyl diphosphate(5-) => diphosphate(3-) + N-(5-phosphonato-beta-D-ribosyl)anthranilate  (cytosol)
   Genes: LCJNCHEO_04967
   Rhea 11768

19. phosphoribosylanthranilate isomerase (irreversible), EC 5.3.1.24
   N-(5-phosphonato-beta-D-ribosyl)anthranilate => 1-(2-carboxylatophenylamino)-1-deoxy-D-ribulose 5-phosphate(3-)  (cytosol)
   Genes: LCJNCHEO_04968
   Rhea 21540

20. acetyl-CoA:anthranilate acetyltransferase
   acetyl-CoA(4-) + anthranilate => N-acetylanthranilate + coenzyme A(4-)  (cytosol)
   Genes: LCJNCHEO_04642
   Rhea 28550

21. chorismate mutase, EC 5.4.99.5
   chorismate(2-) => prephenate(2-)  (cytosol)
   Genes: LCJNCHEO_03300 or LCJNCHEO_03299

22. prephenate dehydrogenase, EC 1.3.1.12
   NAD(1-) + prephenate(2-) => 3-(4-hydroxyphenyl)pyruvate + CO2 + NADH(2-)  (cytosol)
   Genes: LCJNCHEO_03299

23. phospho-L-tyrosine phosphatase (periplasmic)
   H2O + O(4)-phosphonatotyrosine(2-) => phosphate + L-tyrosine  (periplasm)
   Genes: LCJNCHEO_01715

24. Quinate dehydrogenase, EC 1.1.1.24, 1.1.1.282
   NAD(1-) + (-)-quinic acid => 3-dehydroquinate + 2 hydron + NADH(2-)  (cytosol)
   Genes: LCJNCHEO_04391
   Rhea 22364